One subsystem of 2702.343 (emmamglass/bacterialvaginosis_interactions), a genome-scale metabolic model of Gardnerella vaginalis: 4 reactions and 4 genes.
The model file names no subsystems; reactions are grouped by the subsystem or pathway that their identifiers have in BiGG, VMH, KEGG or MetaCyc, so a group may be only a fragment of its pathway.
The model names genes by KEGG entries, such as vei:Veis_0353. These are probably homologs, not this organism's own genes.

1. Acylamide aminohydrolase, EC 3.5.1.4
   Benzamide + H2O => Benzoate + NH3  (cytosol)
   Genes: vei:Veis_0353 or lagg:B0E33_10030

2. vanillin:NAD oxidoreductase, EC 1.2.1.67
   Vanillin + H2O + NAD <=> Vanillate + NADH + 2 H+  (cytosol)
   Genes: phr:C6569_00880

3. nitrosobenzene:NADP+ oxidoreductase, EC 1.7.1.-
   Nitrobenzol + NADPH + H+ <=> Nitrosobenzene + H2O + NADP  (cytosol)
   Genes: ag:AAK26512

4. hydroxylaminobenzene:NADP+ oxidoreductase, EC 1.7.1.-
   NADPH + H+ + Nitrosobenzene <=> N-Hydroxyarylamine + NADP  (cytosol)
   Genes: ag:AAK26512

Subsystem: Aminobenzoate degradation